Fatty Acid Degradation in Schleiferilactobacillus perolens DSM 12744
Subsystem of Lactobacillus perolens DSM 12744 (Tjmoutinho/Lactobacillus), a genome-scale metabolic model of Schleiferilactobacillus perolens DSM 12744. It holds 3 reactions and 6 genes.
The model file names no subsystems; reactions are grouped by the subsystem or pathway that their identifiers have in BiGG, VMH, KEGG or MetaCyc, so a group may be only a fragment of its pathway.

1. (S)-3-Hydroxybutanoyl-CoA:NAD+ oxidoreductase (rxn01451_c), EC 1.1.1.211, 1.1.1.35
   NAD + (S)-3-Hydroxybutyryl-CoA ⇌ NADH + H+ + Acetoacetyl-CoA  (cytosol)
   Genes: 1423792_._3_._peg_._874 or 1423792_._3_._peg_._874

2. Acetyl-CoA:acetyl-CoA C-acetyltransferase (rxn00178_c), EC 2.3.1.9
   2 Acetyl-CoA ⇌ CoA + Acetoacetyl-CoA  (cytosol)
   Genes: 1423792_._3_._peg_._2226 or 1423792_._3_._peg_._2226

3. primary_alcohol:NAD+ oxidoreductase (rxn05871_c), EC 1.1.1.1, 1.1.1.71
   NAD + 1-Alcohol ⇌ NADH + H+ + RCHO  (cytosol)
   Genes: 1423792_._3_._peg_._1896 or 1423792_._3_._peg_._2196 or 1423792_._3_._peg_._2460 or 1423792_._3_._peg_._2824